# Other glycan degradation - Streptomyces sp. JH002
KEGG pathway strj00511
Organism: Streptomyces sp. JH002 (Prokaryotes > Bacteria > Actinomycetota > Streptomyces)
Derived from the reference map by orthology, which does not show that the pathway is active here.
Class: Metabolism > Glycan biosynthesis and metabolism

Genes:
- H7827_28075: DUF4981 domain-containing protein [K01190; EC 3.2.1.23]
- H7827_08560: beta-N-acetylhexosaminidase [K12373; EC 3.2.1.52]
- H7827_10750: family 20 glycosylhydrolase [K12373; EC 3.2.1.52]
- H7827_05350: glycosyl hydrolase-related protein [K01191; EC 3.2.1.24]
- H7827_02155: glycoside hydrolase family 2 protein [K01192; EC 3.2.1.25]
- H7827_28055: glycoside hydrolase N-terminal domain-containing protein [K15923; EC 3.2.1.51]
